AGORA2 Bradyrhizobium yuanmingense CCBAU 05623: Pyrimidine synthesis
Organism: Bradyrhizobium yuanmingense CCBAU 05623
9 reactions and 14 genes.

1. Carbamoyl-Phosphate Synthase (Glutamine-Hydrolysing) (CBPS), EC 6.3.5.5
   2 ATP + L-glutamine + H2O + Bicarbonate → 2 ADP + Carbamoyl phosphate + L-glutamate + 2 H+ + phosphate  (cytosol)
   Genes: IC58_RS18010 and IC58_RS17990

2. aspartate carbamoyltransferase (ASPCT), EC 2.1.3.2
   L-aspartate + Carbamoyl phosphate → N-Carbamoyl-L-aspartate + H+ + phosphate  (cytosol)
   Genes: IC58_RS15330

3. Dihydroorotase (DHORTS), EC 3.5.2.3
   (S)-dihydroorotate + H2O ⇌ N-Carbamoyl-L-aspartate + H+  (cytosol)
   Genes: IC58_RS15335 or IC58_RS12280

4. CTP Synthase (Glutamine) (CTPS2), EC 6.3.4.2
   ATP + L-glutamine + H2O + UTP → ADP + CTP + L-glutamate + 2 H+ + phosphate  (cytosol)
   Genes: IC58_RS32175

5. dihydoorotic acid dehydrogenase (quinone8) (DHORD2), EC 1.3.5.2
   (S)-dihydroorotate + Ubiquinone-8 → Orotate + Ubiquinol-8  (cytosol)
   Genes: IC58_RS25690

6. Orotidine-5-phosphate pyrophosphate phosphoribosyltransferase (OROTPT), EC 2.4.2.10
   Orotate + 5-Phospho-alpha-D-ribose 1-diphosphate → Orotidine 5-phosphate + Diphosphate  (cytosol)
   Genes: IC58_RS22785

7. Orotidine-5-Phosphate Decarboxylase (OMPDC), EC 4.1.1.23
   H+ + Orotidine 5-phosphate → CO2 + UMP  (cytosol)
   Genes: IC58_RS37390

8. dihydroorotic acid (menaquinone-8) (DHORD5), EC 1.3.5.2
   (S)-dihydroorotate + Menaquinone 8 → Menaquinol 8 + Orotate  (cytosol)
   Genes: IC58_RS25690

9. yUMP synthetase (YUMPS), EC 4.2.1.70
   alpha-D-Ribose 5-phosphate + uracil ⇌ H2O + Pseudouridine 5-phosphate  (cytosol)
   Genes: (IC58_RS19830 and IC58_RS22670) or unknown genes and IC58_RS17425 and IC58_RS21460 and IC58_RS31360 and unknown gene)